Pathway: Carbon metabolism - Phytophthora infestans
KEGG pathway pif01200
Organism: Phytophthora infestans (Eukaryotes > Protists > Stramenopiles > Oomycetes)
Projected from a reference pathway through KEGG orthologs, so not all of it need apply to this organism.
Class: Pathway map

[Pentose phosphate pathway (Pentose phosphate cycle) (module M00004, complete in this genome)]
1. beta-D-Glucose 6-phosphate => D-Glucono-1,5-lactone 6-phosphate. beta-D-Glucose 6-phosphate + NADP+ <=> D-Glucono-1,5-lactone 6-phosphate + NADPH + H+ (R02736, EC 1.1.1.363, 1.1.1.49). Catalysed by glucose-6-phosphate 1-dehydrogenase: PITG_00146. Alternatively: beta-D-Glucose 6-phosphate + NAD+ <=> D-Glucono-1,5-lactone 6-phosphate + NADH + H+ (R10907, EC 1.1.1.363). Catalysed by glucose-6-phosphate 1-dehydrogenase: PITG_00146.
2. D-Glucono-1,5-lactone 6-phosphate => 6-Phospho-D-gluconate. D-Glucono-1,5-lactone 6-phosphate + H2O <=> 6-Phospho-D-gluconate (R02035, EC 3.1.1.31). Catalysed by 6-phosphogluconolactonase: PITG_08598.
3. 6-Phospho-D-gluconate => D-Ribulose 5-phosphate. 6-Phospho-D-gluconate + NADP+ <=> D-Ribulose 5-phosphate + CO2 + NADPH + H+ (R01528, EC 1.1.1.44). Catalysed by 6-phosphogluconate dehydrogenase: PITG_10032. Alternatively: 6-Phospho-D-gluconate + NAD+ <=> D-Ribulose 5-phosphate + CO2 + NADH + H+ (R10221, EC 1.1.1.343). Catalysed by 6-phosphogluconate dehydrogenase: PITG_10032.
4. D-Ribulose 5-phosphate <=> D-Xylulose 5-phosphate (R01529, EC 5.1.3.1). Catalysed by ribulose-phosphate 3-epimerase: PITG_03992, PITG_20687.
5. From the product of step 3: D-Ribulose 5-phosphate <=> D-Ribose 5-phosphate. D-Ribose 5-phosphate <=> D-Ribulose 5-phosphate (R01056, EC 5.3.1.6). Catalysed by ribose 5-phosphate isomerase A: PITG_04665.
6. D-Ribose 5-phosphate + D-Xylulose 5-phosphate <=> Sedoheptulose 7-phosphate + D-Glyceraldehyde 3-phosphate. Sedoheptulose 7-phosphate + D-Glyceraldehyde 3-phosphate <=> D-Ribose 5-phosphate + D-Xylulose 5-phosphate (R01641, EC 2.2.1.1). Catalysed by transketolase: PITG_01752.
7. Sedoheptulose 7-phosphate + D-Glyceraldehyde 3-phosphate <=> D-Erythrose 4-phosphate + D-Fructose 6-phosphate (R08575, EC 2.2.1.2). Catalysed by transaldolase: PITG_05636.
8. D-Erythrose 4-phosphate + D-Xylulose 5-phosphate <=> D-Fructose 6-phosphate + D-Glyceraldehyde 3-phosphate. D-Fructose 6-phosphate + D-Glyceraldehyde 3-phosphate <=> D-Erythrose 4-phosphate + D-Xylulose 5-phosphate (R01067, EC 2.2.1.1). Catalysed by transketolase: PITG_01752.
9. D-Fructose 6-phosphate <=> alpha-D-Glucose 6-phosphate. alpha-D-Glucose 6-phosphate <=> D-Fructose 6-phosphate (R13199, EC 5.3.1.9). Catalysed by glucose-6-phosphate isomerase: PITG_01862.
10. alpha-D-Glucose 6-phosphate <=> beta-D-Glucose 6-phosphate (R02739, EC 5.3.1.9). Catalysed by glucose-6-phosphate isomerase: PITG_01862.

[Glycolysis (Embden-Meyerhof pathway), glucose => pyruvate (module M00001, complete in this genome)]
1. alpha-D-Glucose => alpha-D-Glucose 6-phosphate. ATP + alpha-D-Glucose <=> ADP + alpha-D-Glucose 6-phosphate (R01786, EC 2.7.1.2). Catalysed by glucokinase: PITG_06015, PITG_06016, PITG_06019, PITG_06021, PITG_21313. Alternatively: alpha-D-Glucose + ADP <=> alpha-D-Glucose 6-phosphate + AMP (R09085, EC 2.7.1.147). Catalysed by ADP-dependent glucokinase: PITG_11459.
2. alpha-D-Glucose 6-phosphate <=> D-Fructose 6-phosphate. Reaction R13199 (PITG_01862), as in step 9 of module M00004.
3. D-Fructose 6-phosphate => D-Fructose 1,6-bisphosphate. ATP + D-Fructose 6-phosphate <=> ADP + D-Fructose 1,6-bisphosphate (R00756, EC 2.7.1.11). Catalysed by 6-phosphofructokinase 1: PITG_03598.
4. D-Fructose 1,6-bisphosphate <=> Glycerone phosphate + D-Glyceraldehyde 3-phosphate (R01068, EC 4.1.2.13). Catalysed by fructose-bisphosphate aldolase, class II: PITG_02785.
5. Glycerone phosphate <=> D-Glyceraldehyde 3-phosphate. D-Glyceraldehyde 3-phosphate <=> Glycerone phosphate (R01015, EC 5.3.1.1). Catalysed by triosephosphate isomerase (TIM): PITG_03078, PITG_13116, PITG_16048.
6. D-Glyceraldehyde 3-phosphate <=> 3-Phospho-D-glyceroyl phosphate. D-Glyceraldehyde 3-phosphate + Orthophosphate + NAD+ <=> 3-Phospho-D-glyceroyl phosphate + NADH + H+ (R01061, EC 1.2.1.12). Catalysed by glyceraldehyde 3-phosphate dehydrogenase (phosphorylating): PITG_01938, PITG_01939, PITG_01940, PITG_16047, PITG_19493, PITG_20970, PITG_22103.
7. 3-Phospho-D-glyceroyl phosphate <=> 3-Phospho-D-glycerate. ATP + 3-Phospho-D-glycerate <=> ADP + 3-Phospho-D-glyceroyl phosphate (R01512, EC 2.7.2.3). Catalysed by phosphoglycerate kinase: PITG_00132, PITG_09402.
8. 3-Phospho-D-glycerate <=> 2-Phospho-D-glycerate. 2-Phospho-D-glycerate <=> 3-Phospho-D-glycerate (R01518, EC 5.4.2.11). Catalysed by 2,3-bisphosphoglycerate-dependent phosphoglycerate mutase: PITG_02735, PITG_07400, PITG_13749, PITG_21697.
9. 2-Phospho-D-glycerate <=> Phosphoenolpyruvate. 2-Phospho-D-glycerate <=> Phosphoenolpyruvate + H2O (R00658, EC 4.2.1.11). Catalysed by enolase 1/2/3: PITG_03698, PITG_03700, PITG_14195, PITG_16057.
10. Phosphoenolpyruvate => Pyruvate. ATP + Pyruvate <=> ADP + Phosphoenolpyruvate (R00200, EC 2.7.1.40). Catalysed by pyruvate kinase: PITG_02757, PITG_07405, PITG_09393, PITG_09394, PITG_09400.

[Citrate cycle (TCA cycle, Krebs cycle) (module M00009, complete in this genome)]
1. Acetyl-CoA + Oxaloacetate <=> Citrate. Citrate + CoA <=> Acetyl-CoA + H2O + Oxaloacetate (R00351, EC 2.3.3.1). Catalysed by citrate synthase: PITG_02049.
2. Citrate => Isocitrate. Citrate <=> cis-Aconitate + H2O (R01325, EC 4.2.1.3). Catalysed by aconitate hydratase: PITG_18048. Then: Isocitrate <=> cis-Aconitate + H2O (R01900, EC 4.2.1.3). Catalysed by aconitate hydratase: PITG_18048. Alternatively: Citrate <=> Isocitrate (R01324, EC 4.2.1.3). Catalysed by aconitate hydratase: PITG_18048.
3. Isocitrate => 2-Oxoglutarate. Isocitrate + NADP+ <=> Oxalosuccinate + NADPH + H+ (R01899, EC 1.1.1.42). Catalysed by isocitrate dehydrogenase: PITG_07056, PITG_23158. Then: Oxalosuccinate <=> 2-Oxoglutarate + CO2 (R00268, EC 1.1.1.42). Catalysed by isocitrate dehydrogenase: PITG_07056, PITG_23158. Alternatively: Isocitrate + NADP+ <=> 2-Oxoglutarate + CO2 + NADPH + H+ (R00267, EC 1.1.1.42). Catalysed by isocitrate dehydrogenase: PITG_07056, PITG_23158.
4. 2-Oxoglutarate + Enzyme N6-(lipoyl)lysine => [Dihydrolipoyllysine-residue succinyltransferase] S-succinyldihydrolipoyllysine. 2-Oxoglutarate + Thiamin diphosphate <=> 3-Carboxy-1-hydroxypropyl-ThPP + CO2 (R00621, EC 1.2.4.2). Catalysed by 2-oxoglutarate dehydrogenase E1 component: PITG_16966, PITG_19191. Then: 3-Carboxy-1-hydroxypropyl-ThPP + Enzyme N6-(lipoyl)lysine <=> [Dihydrolipoyllysine-residue succinyltransferase] S-succinyldihydrolipoyllysine + Thiamin diphosphate (R03316, EC 1.2.4.2). Catalysed by 2-oxoglutarate dehydrogenase E1 component: PITG_16966, PITG_19191. Alternatively: 2-Oxoglutarate + Enzyme N6-(lipoyl)lysine <=> [Dihydrolipoyllysine-residue succinyltransferase] S-succinyldihydrolipoyllysine + CO2 (R01700, EC 1.2.4.2). Catalysed by 2-oxoglutarate dehydrogenase E1 component: PITG_16966, PITG_19191.
5. [Dihydrolipoyllysine-residue succinyltransferase] S-succinyldihydrolipoyllysine => Succinyl-CoA + Enzyme N6-(dihydrolipoyl)lysine. Succinyl-CoA + Enzyme N6-(dihydrolipoyl)lysine <=> CoA + [Dihydrolipoyllysine-residue succinyltransferase] S-succinyldihydrolipoyllysine (R02570, EC 2.3.1.61). Catalysed by 2-oxoglutarate dehydrogenase E2 component (dihydrolipoamide succinyltransferase): PITG_15705, PITG_22743.
6. Enzyme N6-(dihydrolipoyl)lysine => Enzyme N6-(lipoyl)lysine. Enzyme N6-(dihydrolipoyl)lysine + NAD+ <=> Enzyme N6-(lipoyl)lysine + NADH + H+ (R07618, EC 1.8.1.4). Catalysed by dihydrolipoyl dehydrogenase: PITG_15359, PITG_18935.
7. Succinyl-CoA <=> Succinate. GTP + Succinate + CoA <=> GDP + Orthophosphate + Succinyl-CoA (R00432, EC 6.2.1.4). Catalysed by succinyl-CoA synthetase alpha subunit: PITG_02026; succinyl-CoA synthetase beta subunit: PITG_08881. Alternatively: ITP + Succinate + CoA <=> IDP + Orthophosphate + Succinyl-CoA (R00727, EC 6.2.1.4). Catalysed by succinyl-CoA synthetase alpha subunit: PITG_02026; succinyl-CoA synthetase beta subunit: PITG_08881.
8. Succinate <=> Fumarate. Quinone + Succinate <=> Hydroquinone + Fumarate (R02164, EC 1.3.5.1). Catalysed by succinate dehydrogenase (ubiquinone) flavoprotein subunit: PITG_18354; succinate dehydrogenase (ubiquinone) iron-sulfur subunit: PITG_10951; succinate dehydrogenase (ubiquinone) cytochrome b560 subunit: PITG_12905; succinate dehydrogenase (ubiquinone) membrane anchor subunit: PITG_11452.
9. Fumarate <=> (S)-Malate. (S)-Malate <=> Fumarate + H2O (R01082, EC 4.2.1.2). Catalysed by fumarate hydratase, class II: PITG_06604.
10. (S)-Malate <=> Oxaloacetate. (S)-Malate + NAD+ <=> Oxaloacetate + NADH + H+ (R00342, EC 1.1.1.37). Catalysed by malate dehydrogenase: PITG_15476; malate dehydrogenase: PITG_13614.

[Glyoxylate cycle (module M00012, complete in this genome)]
1. Acetyl-CoA + Oxaloacetate <=> Citrate. Reaction R00351 (PITG_02049), as in step 1 of module M00009.
2. Citrate => cis-Aconitate. Reaction R01325 (PITG_18048), as in step 2 of module M00009.
3. cis-Aconitate => Isocitrate. Reaction R01900 (PITG_18048), as in step 2 of module M00009.
4. Isocitrate => Glyoxylate. Isocitrate <=> Succinate + Glyoxylate (R00479, EC 4.1.3.1). Catalysed by isocitrate/methylisocitrate lyase: PITG_07027.
5. Acetyl-CoA + Glyoxylate <=> (S)-Malate. (S)-Malate + CoA <=> Acetyl-CoA + H2O + Glyoxylate (R00472, EC 2.3.3.9). Catalysed by malate synthase: PITG_03440, PITG_03441, PITG_21117.
6. (S)-Malate <=> Oxaloacetate. Reaction R00342 (PITG_15476, PITG_13614), as in step 10 of module M00009.

[Glycine cleavage system (module M00621, complete in this genome)]
1. Glycine + Lipoylprotein <=> [Protein]-S8-aminomethyldihydrolipoyllysine + CO2 (R03425, EC 1.4.4.2). Catalysed by glycine cleavage system P protein (glycine dehydrogenase): PITG_15850.
2. [Protein]-S8-aminomethyldihydrolipoyllysine + Tetrahydrofolate <=> Dihydrolipoylprotein + 5,10-Methylenetetrahydrofolate + Ammonia (R04125, EC 2.1.2.10). Catalysed by glycine cleavage system T protein (aminomethyltransferase): PITG_15321.
3. Dihydrolipoylprotein => Lipoylprotein. Dihydrolipoylprotein + NAD+ <=> Lipoylprotein + NADH + H+ (R03815, EC 1.8.1.4). Catalysed by dihydrolipoyl dehydrogenase: PITG_15359, PITG_18935.
4. From the substrate of step 2: Glycine + Tetrahydrofolate => Ammonia + 5,10-Methylenetetrahydrofolate. Glycine + Tetrahydrofolate + NAD+ <=> 5,10-Methylenetetrahydrofolate + Ammonia + CO2 + NADH + H+ (R01221, EC 1.4.1.27). Catalysed by glycine cleavage system P protein (glycine dehydrogenase): PITG_15850; dihydrolipoyl dehydrogenase: PITG_15359, PITG_18935; glycine cleavage system T protein (aminomethyltransferase): PITG_15321; glycine cleavage system H protein: PITG_10858.

[CAM (Crassulacean acid metabolism), light (module M00169, complete in this genome)]
1. (S)-Malate <=> Pyruvate + CO2. (S)-Malate + NADP+ <=> Pyruvate + CO2 + NADPH + H+ (R00216, EC 1.1.1.40). Catalysed by malate dehydrogenase (oxaloacetate-decarboxylating)(NADP+): PITG_11065, PITG_17753.
2. Pyruvate => Phosphoenolpyruvate. ATP + Pyruvate + Orthophosphate <=> AMP + Phosphoenolpyruvate + Diphosphate (R00206, EC 2.7.9.1). Catalysed by pyruvate, orthophosphate dikinase: PITG_03721, PITG_03724.

[Reductive pentose phosphate cycle (Calvin cycle) (module M00165, partly present)]
1. CO2 + D-Ribulose 1,5-bisphosphate => 3-Phospho-D-glycerate. Reaction R00024. No gene is listed for this step.
2. 3-Phospho-D-glycerate <=> 3-Phospho-D-glyceroyl phosphate. Reaction R01512 (PITG_00132, PITG_09402), as in step 7 of module M00001.
3. 3-Phospho-D-glyceroyl phosphate <=> D-Glyceraldehyde 3-phosphate. Reaction R01061 (PITG_01938, PITG_01939, PITG_01940, PITG_16047, PITG_19493, PITG_20970, PITG_22103), as in step 6 of module M00001.
4. D-Glyceraldehyde 3-phosphate <=> Glycerone phosphate. Reaction R01015 (PITG_03078, PITG_13116, PITG_16048), as in step 5 of module M00001.
5. D-Glyceraldehyde 3-phosphate + Glycerone phosphate <=> D-Fructose 1,6-bisphosphate. Reaction R01068 (PITG_02785), as in step 4 of module M00001.
6. D-Fructose 1,6-bisphosphate => D-Fructose 6-phosphate. D-Fructose 1,6-bisphosphate + H2O <=> D-Fructose 6-phosphate + Orthophosphate (R00762, EC 3.1.3.11). Catalysed by fructose-1,6-bisphosphatase I: PITG_02038.
7. D-Fructose 6-phosphate + D-Glyceraldehyde 3-phosphate <=> D-Erythrose 4-phosphate + D-Xylulose 5-phosphate. Reaction R01067 (PITG_01752), as in step 8 of module M00004.
8. D-Erythrose 4-phosphate + Glycerone phosphate => Sedoheptulose 1,7-bisphosphate. Sedoheptulose 1,7-bisphosphate <=> Glycerone phosphate + D-Erythrose 4-phosphate (R01829, EC 4.1.2.13). Catalysed by fructose-bisphosphate aldolase, class II: PITG_02785.
9. From the product of step 7: D-Erythrose 4-phosphate + D-Fructose 6-phosphate <=> Sedoheptulose 7-phosphate + D-Glyceraldehyde 3-phosphate. Reaction R08575 (PITG_05636), as in step 7 of module M00004.
10. From the product of step 8: Sedoheptulose 1,7-bisphosphate => Sedoheptulose 7-phosphate. Reaction R01845. No gene is listed for this step.
11. Sedoheptulose 7-phosphate + D-Glyceraldehyde 3-phosphate <=> D-Ribose 5-phosphate + D-Xylulose 5-phosphate. Reaction R01641 (PITG_01752), as in step 6 of module M00004.
12. D-Ribose 5-phosphate <=> D-Ribulose 5-phosphate. Reaction R01056 (PITG_04665), as in step 5 of module M00004.
13. From the product of step 11: D-Xylulose 5-phosphate <=> D-Ribulose 5-phosphate. Reaction R01529 (PITG_03992, PITG_20687), as in step 4 of module M00004.
14. D-Ribulose 5-phosphate => D-Ribulose 1,5-bisphosphate. Reaction R01523. No gene is listed for this step.

[Photorespiration (module M00532, partly present)]
1. D-Ribulose 1,5-bisphosphate => 2-Phosphoglycolate + 3-Phospho-D-glycerate. Reaction R03140. No gene is listed for this step.
2. 2-Phosphoglycolate => Glycolate. Reaction R01334. No gene is listed for this step.
3. Glycolate + Oxygen <=> Glyoxylate + Hydrogen peroxide (R00475, EC 1.1.3.15). Catalysed by (S)-2-hydroxy-acid oxidase: PITG_07790, PITG_22840.
4. Hydrogen peroxide => Oxygen. 2 Hydrogen peroxide <=> Oxygen + 2 H2O (R00009, EC 1.11.1.6). Catalysed by catalase: PITG_15248, PITG_15292.
5. From the product of step 3: Glyoxylate + L-Glutamate => 2-Oxoglutarate + Glycine. Glycine + 2-Oxoglutarate <=> Glyoxylate + L-Glutamate (R00372, EC 2.6.1.44). Catalysed by alanine-glyoxylate transaminase / serine-glyoxylate transaminase / serine-pyruvate transaminase: PITG_11474.
  Alternative to step 5: Glyoxylate => Glycine. L-Alanine + Glyoxylate <=> Pyruvate + Glycine (R00369, EC 2.6.1.44). Catalysed by alanine-glyoxylate transaminase / serine-glyoxylate transaminase / serine-pyruvate transaminase: PITG_11474.
6. Glycine => L-Serine. 5,10-Methylenetetrahydrofolate + Glycine + H2O <=> Tetrahydrofolate + L-Serine (R00945, EC 2.1.2.1). Catalysed by glycine hydroxymethyltransferase: PITG_06427, PITG_14696.
7. L-Serine + Glyoxylate <=> Hydroxypyruvate + Glycine (R00588, EC 2.6.1.45). Catalysed by alanine-glyoxylate transaminase / serine-glyoxylate transaminase / serine-pyruvate transaminase: PITG_11474.
8. Hydroxypyruvate => D-Glycerate. Reaction R01388 or R01392. No gene is listed for this step.
9. D-Glycerate => 3-Phospho-D-glycerate. ATP + D-Glycerate <=> ADP + 3-Phospho-D-glycerate (R01514, EC 2.7.1.31). Catalysed by D-glycerate 3-kinase: PITG_03827.
10. From the product of step 7: Glycine => Ammonia. Reaction R01221 (PITG_15850, PITG_15359, PITG_18935, PITG_15321, PITG_10858), as in step 4 of module M00621.

[Malonate semialdehyde pathway, propanoyl-CoA => acetyl-CoA (module M00013, partly present)]
1. Propanoyl-CoA => Propenoyl-CoA. Electron-transferring flavoprotein + Propanoyl-CoA <=> Reduced electron-transferring flavoprotein + Propenoyl-CoA (R04432, EC 1.3.8.1). Catalysed by butyryl-CoA dehydrogenase: PITG_16477. Alternatively: Propanoyl-CoA + Oxygen <=> Propenoyl-CoA + Hydrogen peroxide (R12356, EC 1.3.3.6). Catalysed by acyl-CoA oxidase: PITG_05485, PITG_05486, PITG_06755, PITG_10305, PITG_10309, PITG_10430, PITG_10437, PITG_10443, PITG_19252.
2. Propenoyl-CoA => 3-Hydroxypropionyl-CoA. 3-Hydroxypropionyl-CoA <=> Propenoyl-CoA + H2O (R03045, EC 4.2.1.17). Catalysed by enoyl-CoA hydratase: PITG_17406.
3. 3-Hydroxypropionyl-CoA => 3-Hydroxypropanoate. 3-Hydroxypropanoate + CoA <=> 3-Hydroxypropionyl-CoA + H2O (R03158, EC 3.1.2.4). Catalysed by 3-hydroxyisobutyryl-CoA hydrolase: PITG_02112.
4. 3-Hydroxypropanoate => 3-Oxopropanoate. Reaction R01608. No gene is listed for this step.
5. 3-Oxopropanoate => Acetyl-CoA. 3-Oxopropanoate + CoA + NAD+ <=> Acetyl-CoA + CO2 + NADH + H+ (R00705, EC 1.2.1.18, 1.2.1.27). Catalysed by malonate-semialdehyde dehydrogenase (acetylating) / methylmalonate-semialdehyde dehydrogenase: PITG_16005. Alternatively: 3-Oxopropanoate + CoA + NADP+ <=> Acetyl-CoA + CO2 + NADPH + H+ (R00706, EC 1.2.1.18). Catalysed by malonate-semialdehyde dehydrogenase (acetylating) / methylmalonate-semialdehyde dehydrogenase: PITG_16005.

[C4-dicarboxylic acid cycle, NAD - malic enzyme type (module M00171, partly present)]
1. Phosphoenolpyruvate => Oxaloacetate. Reaction R00345. No gene is listed for this step.
2. Oxaloacetate <=> L-Aspartate. L-Aspartate + 2-Oxoglutarate <=> Oxaloacetate + L-Glutamate (R00355, EC 2.6.1.1). Catalysed by aspartate aminotransferase, mitochondrial: PITG_02256.
3. L-Aspartate <=> Oxaloacetate. Reaction R00355 (PITG_02256), as in step 2 of module M00171.
4. Oxaloacetate <=> (S)-Malate. Reaction R00342 (PITG_15476, PITG_13614), as in step 10 of module M00009.
5. (S)-Malate <=> Pyruvate. Reaction R00214. No gene is listed for this step.
6. Pyruvate <=> L-Alanine. L-Alanine + 2-Oxoglutarate <=> Pyruvate + L-Glutamate (R00258, EC 2.6.1.2). Catalysed by alanine transaminase: PITG_03593, PITG_03599.
7. L-Alanine <=> Pyruvate. Reaction R00258 (PITG_03593, PITG_03599), as in step 6 of module M00171.
8. Pyruvate => Phosphoenolpyruvate. Reaction R00206 (PITG_03721, PITG_03724), as in step 2 of module M00169.

[Propanoyl-CoA metabolism, propanoyl-CoA => succinyl-CoA (module M00741, partly present)]
1. Propanoyl-CoA => (S)-Methylmalonyl-CoA. ATP + Propanoyl-CoA + HCO3- <=> ADP + Orthophosphate + (S)-Methylmalonyl-CoA (R01859, EC 6.4.1.3). Catalysed by propionyl-CoA carboxylase alpha subunit: PITG_22865; propionyl-CoA carboxylase beta subunit: PITG_02115.
2. (S)-Methylmalonyl-CoA => (R)-Methylmalonyl-CoA. Reaction R02765. No gene is listed for this step.
3. (R)-Methylmalonyl-CoA <=> Succinyl-CoA (R00833, EC 5.4.99.2). Catalysed by methylmalonyl-CoA mutase: PITG_01808.

[Further reactions]
  Crotonoyl-CoA <=> (S)-3-Hydroxybutanoyl-CoA. (S)-3-Hydroxybutanoyl-CoA <=> Crotonoyl-CoA + H2O (R03026, EC 4.2.1.17). Catalysed by enoyl-CoA hydratase: PITG_17406.
  Acetoacetyl-CoA <=> Acetyl-CoA. 2 Acetyl-CoA <=> CoA + Acetoacetyl-CoA (R00238, EC 2.3.1.9). Catalysed by acetyl-CoA C-acetyltransferase: PITG_01783.
  Pyruvate => Oxaloacetate. ATP + Pyruvate + HCO3- <=> ADP + Orthophosphate + Oxaloacetate (R00344, EC 6.4.1.1). Catalysed by pyruvate carboxylase: PITG_06448.
  Acetate => Acetyl-CoA. ATP + Acetate + CoA <=> AMP + Diphosphate + Acetyl-CoA (R00235, EC 6.2.1.1). Catalysed by acetyl-CoA synthetase: PITG_00719, PITG_00720, PITG_00721.
  Formate + Tetrahydrofolate => 10-Formyltetrahydrofolate. Tetrahydrofolate + Formate + ATP <=> ADP + Orthophosphate + 10-Formyltetrahydrofolate (R00943, EC 6.3.4.3). Catalysed by formate--tetrahydrofolate ligase: PITG_00543, PITG_22572.
  5,10-Methylenetetrahydrofolate => 5-Methyltetrahydrofolate. 5-Methyltetrahydrofolate + NAD+ <=> 5,10-Methylenetetrahydrofolate + NADH + H+ (R07168, EC 1.5.1.54). Catalysed by methylenetetrahydrofolate reductase (NADH): PITG_05377, PITG_20272, PITG_22381.
  O-Phospho-L-serine => L-Serine. O-Phospho-L-serine + H2O <=> L-Serine + Orthophosphate (R00582, EC 3.1.3.3). Catalysed by phosphoserine phosphatase: PITG_00166.
  O-Acetyl-L-serine + Hydrogen sulfide => L-Cysteine. O-Acetyl-L-serine + Hydrogen sulfide <=> L-Cysteine + Acetate (R00897, EC 2.5.1.47). Catalysed by cysteine synthase: PITG_06265, PITG_06267, PITG_12725, PITG_12727, PITG_22764.
  D-Ribose 5-phosphate <=> 5-Phospho-alpha-D-ribose 1-diphosphate. ATP + D-Ribose 5-phosphate <=> AMP + 5-Phospho-alpha-D-ribose 1-diphosphate (R01049, EC 2.7.6.1). Catalysed by ribose-phosphate pyrophosphokinase: PITG_05551, PITG_09817, PITG_21397.
  Pyruvate => Acetyl-CoA. Pyruvate + CoA + NAD+ <=> Acetyl-CoA + CO2 + NADH + H+ (R00209, EC 1.2.1.104). Catalysed by pyruvate dehydrogenase E1 component subunit alpha: PITG_03277; pyruvate dehydrogenase E1 component subunit beta: PITG_19161; dihydrolipoyl dehydrogenase: PITG_15359, PITG_18935; pyruvate dehydrogenase E2 component (dihydrolipoyllysine-residue acetyltransferase): PITG_06108, PITG_11929.
  Butanoyl-CoA => Crotonoyl-CoA. Butanoyl-CoA + FAD <=> FADH2 + Crotonoyl-CoA (R01175, EC 1.3.3.6, 1.3.8.1). Catalysed by acyl-CoA oxidase: PITG_05485, PITG_05486, PITG_06755, PITG_10305, PITG_10309, PITG_10430, PITG_10437, PITG_10443, PITG_19252; butyryl-CoA dehydrogenase: PITG_16477.
  2-Oxoglutarate => Succinyl-CoA. 2-Oxoglutarate + CoA + NAD+ <=> Succinyl-CoA + CO2 + NADH + H+ (R08549, EC 1.2.1.105). Catalysed by 2-oxoglutarate dehydrogenase E1 component: PITG_16966, PITG_19191; dihydrolipoyl dehydrogenase: PITG_15359, PITG_18935; 2-oxoglutarate dehydrogenase E2 component (dihydrolipoamide succinyltransferase): PITG_15705, PITG_22743.
  alpha-D-Glucose 6-phosphate <=> beta-D-Fructose 6-phosphate (R02740, EC 5.3.1.9). Catalysed by glucose-6-phosphate isomerase: PITG_01862.
  L-Serine => Ammonia + Pyruvate. L-Serine <=> Pyruvate + Ammonia (R00220, EC 4.3.1.19). Catalysed by threonine dehydratase: PITG_07283, PITG_08022.
  Ammonia => Carbamoyl phosphate. 2 ATP + Ammonia + CO2 + H2O <=> 2 ADP + Orthophosphate + Carbamoyl phosphate (R00149, EC 6.3.4.16). Catalysed by carbamoyl-phosphate synthase (ammonia): PITG_03098.
  Formate => CO2. Formate + NAD+ <=> H+ + CO2 + NADH (R00519, EC 1.17.1.9). Catalysed by formate dehydrogenase: PITG_13448.
  Formaldehyde => Formate. S-(Hydroxymethyl)glutathione + NAD+ <=> S-Formylglutathione + NADH + H+ (R06983, EC 1.1.1.284). Catalysed by S-(hydroxymethyl)glutathione dehydrogenase / alcohol dehydrogenase: PITG_05373.
  D-Glucono-1,5-lactone => D-Gluconic acid. D-Glucono-1,5-lactone + H2O <=> D-Gluconic acid (R01519, EC 3.1.1.17). Catalysed by gluconolactonase: PITG_02129, PITG_04624, PITG_21468.

[Modules complete in this genome]
  Citrate cycle, first carbon oxidation, oxaloacetate => 2-oxoglutarate (M00010)
  Citrate cycle, second carbon oxidation, 2-oxoglutarate => oxaloacetate (M00011)
  Glyoxylate cycle (M00012)
  Glycolysis, core module involving three-carbon compounds (M00002)
  Pentose phosphate pathway (Pentose phosphate cycle) (M00004)
  PRPP biosynthesis, ribose-5P => PRPP (M00005)
  Pentose phosphate pathway, oxidative phase, glucose-6P => ribulose-5P (M00006)
  Glycolysis (Embden-Meyerhof pathway), glucose => pyruvate (M00001)
  Pentose phosphate pathway, non-oxidative phase, fructose-6P => ribose-5P (M00007)
  Citrate cycle (TCA cycle, Krebs cycle) (M00009)
  Glycine cleavage system (M00621)
  Pyruvate oxidation, pyruvate => acetyl-CoA (M00307)
  CAM (Crassulacean acid metabolism), light (M00169)
